AGORA2 Arcobacter butzleri 7h1h: Reactions with no subsystem
Organism: Arcobacter butzleri 7h1h
24 reactions and 12 genes.

- ADP [cytosol] + 4 H+ [periplasm] + phosphate [cytosol] → ATP [cytosol] + H2O [cytosol] + 3 H+ [cytosol]. ATP synthase (four protons for one ATP), periplasmatic, no gene assigned.
- 2 H+ [cytosol] + 0.5 O2 [cytosol] + Ubiquinol-8 [cytosol] → H2O [cytosol] + 2 H+ [periplasm] + Ubiquinone-8 [cytosol]. cytochrome oxidase bd (ubiquinol-8: 2 protons), periplasmatic, no gene assigned.
- Reduced FMN + Isethionic acid + O2 → FMN + glycolaldehyde + H2O + H+ + Sulfite in the cytosol. FMNH2-dependent monooxygenase (EC 1.14.14.5), encoded by A7H1H_RS11155. MetaNetX MNXR82815.
- Reduced FMN + methanesulfonate + O2 → formaldehyde + FMN + H2O + H+ + Sulfite in the cytosol. FMNH2-dependent monooxygenase (methanesulfonate) (EC 1.14.14.34, 1.14.14.5, 1.14.14.), encoded by A7H1H_RS11155. MetaNetX MNXR82816.
- ethanesulfonate + Reduced FMN + O2 → Acetaldehyde + FMN + H2O + H+ + Sulfite in the cytosol. FMNH2-dependent monooxygenase (ethanesulfonate), encoded by A7H1H_RS11155. MetaNetX MNXR82817.
- butanesulfonate + Reduced FMN + O2 → Butanal + FMN + H2O + H+ + Sulfite in the cytosol. FMNH2-dependent monooxygenase (butanesulfonate) (EC 1.14.14.5), encoded by A7H1H_RS11155. MetaNetX MNXR82818.
- Reduced FMN + hexanesulfonate + O2 → FMN + H2O + H+ + hexanal + Sulfite in the cytosol. FMN-dependent monooxygenase (hexanesulfonate), encoded by A7H1H_RS11155. MetaNetX MNXR94327.
- Reduced FMN + O2 + sulfoacetate → FMN + glyoxylate + H2O + H+ + Sulfite in the cytosol. FMNH2-dependent monooxygenase (sulfoacetate), encoded by A7H1H_RS11155. MetaNetX MNXR82820.
- 2 Fe2+ + H+ + NAD+ ⇌ 2 Fe3+ + NADH in the cytosol. Fe2 NAD oxidoreductase, encoded by A7H1H_RS10220. MetaNetX MNXR7459.
- 0.0030965 10-Formyltetrahydrofolate + 0.0030965 2-Demethylmenaquinone 8 + 0.0030965 5-Methyltetrahydrofolate + 0.0030965 acyl carrier protein + 0.025011 Peptidoglycan polymer (n subunits) + 0.0030965 Adenosylcobalamin + 0.42793 L-alanine + 0.0030965 S-Adenosyl-L-methionine + 0.2467 L-arginine + 0.20083 L-asparagine + 0.20083 L-aspartate + 40.1102 ATP + 0.0030965 calcium(2+) + 0.0030965 Chloride + 0.010648 cardiolipin (tetraoctadecanoyl, n-C18:0) + 0.010648 cardiolipin (14-methyl-hexadecanoyl, anteiso-C17) + 0.010648 cardiolipin (15-methyl-hexadecanoyl, iso-C17) + 0.0030965 CoA + 0.0030965 Co2+ + 0.025011 core oligosaccharide lipid A + 0.084104 CTP + 0.0030965 Cu2+ + 0.076147 L-cysteine + 0.023364 dATP + 0.0086853 dCTP + 0.0086853 dGTP + DNA replication + 0.02504 dTDP-L-rhamnose + 0.023364 dTTP + 0.0030965 FAD + 0.0030965 Fe2+ + 0.0030965 Fe3+ + 0.21909 L-glutamine + 0.21909 L-glutamate + 0.50987 Glycine + 0.0030965 Reduced glutathione + 0.13541 GTP + 35.5403 H2O + 0.079264 L-histidine + 0.2418 L-isoleucine + 0.0030965 potassium + 0.02504 KDO(2)-lipid IV(A) with laurate + 0.37539 L-leucine + 0.28544 L-lysine + 0.1278 L-methionine + 0.0030965 magnesium + 0.0030965 Mn2+ + 0.0030965 Menaquinone 8 + 0.0030965 NAD+ + 0.0030965 NADP+ + 0.010648 phosphatidylethanolamine (dioctadecanoyl, n-C18:0) + 0.010648 Phosphatidylethanolamine (14-methyl-hexadecanoyl, anteiso-C17) + 0.010648 Phosphatidylethanolamine (15-methyl-hexadecanoyl, iso-C17) + 0.010648 Phosphatidylglycerol (dioctadecanoyl, n-C18:0) + 0.010648 Phosphatidylglycerol (14-methyl-hexadecanoyl, anteiso-C17) + 0.010648 Phosphatidylglycerol (15-methyl-hexadecanoyl, iso-C17) + 0.15452 L-phenylalanine + 0.0030965 Protoheme + 0.18435 L-proline + Protein biosynthesis + 0.0030965 Putrescine + 0.0030965 Pyridoxal 5-phosphate + 0.0030965 Ubiquinone-8 + 0.0030965 Riboflavin + RNA transcription + 0.17946 L-serine + 0.0030965 Siroheme + 0.0030965 sulfate + 0.0030965 Spermidine + 0.0030965 5,6,7,8-Tetrahydrofolate + 0.0030965 Thiamine diphosphate + 0.21107 L-threonine + 0.047202 L-tryptophan + 0.12068 L-tyrosine + 0.025011 Undecaprenyl diphosphate + 0.090832 UTP + 0.35223 L-valine + 0.0030965 Zinc → 0.025011 Peptidoglycan polymer (n-1 subunits) + 40 ADP + 0.0030965 apoprotein + Produced biomass + 0.0030965 Cobinamide + 0.0030965 5,6-Dimethylbenzimidazole + 40 H+ + 39.9969 phosphate + 0.48462 Diphosphate in the cytosol. bio1, no gene assigned.
- H+ + NADH + Riboflavin → NAD+ + Reduced riboflavin in the cytosol. flavin reductase (NAD) (EC 1.5.1.36, 1.5.1.41), encoded by A7H1H_RS03095. MetaNetX MNXR82867.
- Hydrogen [cytosol] + 2 H+ [cytosol] + Ubiquinone-8 [cytosol] → 2 H+ [periplasm] + Ubiquinol-8 [cytosol]. hydrogenase (ubiquinone-8: 2 protons), periplasmatic, no gene assigned.
- 2-Demethylmenaquinone 8 + Hydrogen → 2-Demethylmenaquinol 8 in the cytosol. Hydrogenase (Demethylmenaquinone-8: 2 protons) (EC 1.12.99.6), encoded by A7H1H_RS07105 and unknown gene. MetaNetX MNXR69268.
- H+ + NADH + Ubiquinone-8 → NAD+ + Ubiquinol-8 in the cytosol. NADH dehydrogenase (ubiquinone-8 ) (EC 1.6.5.3), encoded by A7H1H_RS10620 or WP_004511108.1. MetaNetX MNXR83430.
- 4.5 H+ [cytosol] + NADH [cytosol] + Ubiquinone-8 [cytosol] → 3.5 H+ [periplasm] + NAD+ [cytosol] + Ubiquinol-8 [cytosol]. NADH dehydrogenase (ubiquinone-8 & 3.5 protons), periplasmatic, no gene assigned.
- 2-Demethylmenaquinone 8 + H+ + NADH → 2-Demethylmenaquinol 8 + NAD+ in the cytosol. NADH dehydrogenase (demethylmenaquinone-8 & 0 protons) (EC 1.6.5.3), encoded by WP_004511108.1 or A7H1H_RS10620. MetaNetX MNXR26765.
- 2 H+ [cytosol] + Nitrate [cytosol] + Ubiquinol-8 [cytosol] → H2O [cytosol] + 2 H+ [periplasm] + Nitrite [cytosol] + Ubiquinone-8 [cytosol]. Nitrate reductase (Ubiquinol-8), periplasmatic, no gene assigned.
- 6 Ferricytochrome c + 2 H2O + Ammonium ⇌ 6 Ferrocytochrome C + 8 H+ + Nitrite in the cytosol. Cytochrome c nitrite reductase (EC 1.7.2.2), encoded by A7H1H_RS01715. MetaNetX MNXR93873.
- 2 Ferrocytochrome C + 2 H+ + 0.5 O2 → 2 Ferricytochrome c + H2O in the cytosol. cytochrome-c oxidase (2 protons) (EC 1.9.3.1), encoded by A7H1H_RS09880 or A7H1H_RS09890 or (A7H1H_RS09895 or A7H1H_RS02185). MetaNetX MNXR68605.
- Glycerol 3-phosphate + Chinone ⇌ Dihydroxyacetone phosphate + Hydroquinone in the cytosol. sn-glycerol 3-phosphate:quinone oxidoreductase, encoded by WP_020847131.1.
- 2 H+ [cytosol] + Menaquinol 8 [cytosol] + 0.5 O2 [cytosol] → H2O [cytosol] + 2 H+ [periplasm] + Menaquinone 8 [cytosol]. cytochrome oxidase bd (menaquinol-8: 2 protons), periplasmatic, no gene assigned.
- Hydrogen [cytosol] + 2 H+ [cytosol] + Menaquinone 8 [cytosol] → 2 H+ [periplasm] + Menaquinol 8 [cytosol]. Hydrogenase (menaquinone8: 2 protons), periplasmatic, no gene assigned.
- 2 H+ [cytosol] + Menaquinol 8 [cytosol] + Nitrate [cytosol] → H2O [cytosol] + 2 H+ [periplasm] + Menaquinone 8 [cytosol] + Nitrite [cytosol]. Nitrate reductase (Menaquinol-8), periplasmatic, no gene assigned.
- H+ + Menaquinone 8 + NADH → Menaquinol 8 + NAD+ in the cytosol. NADH dehydrogenase (menaquinone-8 & 0 protons) (EC 1.6.5.3), encoded by WP_004511108.1 or A7H1H_RS10620. MetaNetX MNXR83428.